Organism: Rattus norvegicus
Category: Metabolite Pathway / Metabolic
Propagated by homology from SMP0025204

## Description
A triglyceride (TG, triacylglycerol, TAG, or triacylglyceride) is an ester derived from glycerol and three fatty acids. Triglycerides are the main constituents of body fat in humans and other animals, as well as vegetable fat. They are also present in the blood to enable the bidirectional transference of adipose fat and blood glucose from the liver, and are a major component of human skin oils. (Wikipedia) De novo biosynthesis of triglycerides is also known as the phosphatidic acid pathway, and it is mainly associated with the liver and adipose tissue. All membrane-localized enzymes are coloured dark green in the image. First, dihydroxyacetone phosphate (or glycerone phosphate) from glycolysis is used by the cytosolic enzyme glycerol-3-phosphate dehydrogenase [NAD(+)] to synthesize sn-glycerol 3-phosphate. Second, the mitochondrial outer membrane enzyme glycerol-3-phosphate acyltransferase esterifies an acyl-group to the sn-1 position of sn-glycerol 3-phosphate to form 1-acyl-sn-glycerol 3-phosphate (lysophosphatidic acid or LPA). The next three steps are localized to the endoplasmic reticulum membrane. The enzyme 1-acyl-sn-glycerol-3-phosphate acyltransferase converts LPA into phosphatidic acid (1,2-diacyl-sn-glycerol 3-phosphate) by esterifying an acyl-group to the sn-2 position of the glycerol backbone. Next, magnesium-dependent phosphatidate phosphatase catalyzes the conversion of phosphatidic acid into diacylglycerol. Last, the enzyme diacylglycerol O-acyltransferase synthesizes triacylglycerol from diacylglycerol and a fatty acyl-CoA.

## Reactions among these elements
1. Dihydroxyacetone phosphate + NADH => Glycerol 3-phosphate + NAD; catalysed by Glycerol-3-phosphate dehydrogenase [NAD(+)], cytoplasmic
2. Docosadienoyl-CoA + Glycerol 3-phosphate => Coenzyme A + LysoPA(22:2(13Z,16Z)/0:0); catalysed by Glycerol-3-phosphate acyltransferase (Gpat2)
3. LysoPA(22:2(13Z,16Z)/0:0) + Clupanodonoyl-CoA => Coenzyme A + PA(22:2(13Z,16Z)/22:5(7Z,10Z,13Z,16Z,19Z)); catalysed by 1-Acyl-sn-glycerol-3-phosphate acyltransferase
4. PA(22:2(13Z,16Z)/22:5(7Z,10Z,13Z,16Z,19Z)) + Water => DG(22:2(13Z,16Z)/22:5(7Z,10Z,13Z,16Z,19Z)/0:0) + Phosphate; catalysed by Phosphatidate phosphatase
5. DG(22:2(13Z,16Z)/22:5(7Z,10Z,13Z,16Z,19Z)/0:0) + α-Linolenoyl-CoA => TG(22:2(13Z,16Z)/22:5(7Z,10Z,13Z,16Z,19Z)/18:3(9Z,12Z,15Z)) + Coenzyme A; catalysed by Diacylglycerol O-acyltransferase

## Proteins
Glycerol-3-phosphate dehydrogenase [NAD(+)], cytoplasmic (Gpd1, Q5I0F4)

## Metabolites
Clupanodonoyl-CoA; Coenzyme A; DG(22:2(13Z,16Z)/22:5(7Z,10Z,13Z,16Z,19Z)/0:0); Dihydroxyacetone phosphate; Docosadienoyl-CoA; Glycerol 3-phosphate; Hydrogen Ion; LysoPA(22:2(13Z,16Z)/0:0); NAD; NADH; PA(22:2(13Z,16Z)/22:5(7Z,10Z,13Z,16Z,19Z)); Phosphate; TG(22:2(13Z,16Z)/22:5(7Z,10Z,13Z,16Z,19Z)/18:3(9Z,12Z,15Z)); Water; α-Linolenoyl-CoA

## References
PMID 15057822, PMID 22673903

Pathway: De Novo Triacylglycerol Biosynthesis TG(22:2(13Z,16Z)/22:5(7Z,10Z,13Z,16Z,19Z)/18:3(9Z,12Z,15Z)) (SMP0173739, PW175408)